One subsystem of KBase model GCF_000196095.1, a genome-scale metabolic model of Vibrio parahaemolyticus RIMD 2210633: 6 reactions and 11 genes.
The model file names no subsystems; reactions are grouped by the subsystem or pathway that their identifiers have in BiGG, VMH, KEGG or MetaCyc, so a group may be only a fragment of its pathway.

- ATP + Glycine + gamma-Glutamylcysteine => ADP + Phosphate + GSH + H+ in the cytosol. gamma-L-Glutamyl-L-cysteine:glycine ligase (ADP-forming) (EC 6.3.2.3), encoded by gshB.
- H2O2 + 2 GSH => 2 H2O + Oxidized glutathione in the cytosol. Glutathione:hydrogen-peroxide oxidoreductase (EC 1.11.1.9), encoded by VP_RS21155.
- NADP + 2 GSH <=> NADPH + H+ + Oxidized glutathione in the cytosol. glutathione:NADP+ oxidoreductase (EC 1.6.4.2, 1.8.1.7), encoded by gorA.
- H2O + GSH <=> L-Glutamate + Cys-Gly in the cytosol. glutathione gamma-glutamylaminopeptidase (EC 2.3.2.2, 3.4.19.13), encoded by ggt.
- ATP + L-Glutamate + L-Cysteine => ADP + Phosphate + H+ + gamma-Glutamylcysteine in the cytosol. L-Glutamate:L-cysteine gamma-ligase (ADP-forming) (EC 6.3.2.2), encoded by gshA.
- H2O + Cys-Gly <=> Glycine + L-Cysteine in the cytosol. L-cysteinylglycine dipeptidase (EC 3.4.11.1, 3.4.11.2, 3.4.11.23), encoded by map or pepA or pepN or VP_RS03215 or VP_RS13655 or pepB or VP_RS13655.

Genes: gshB, gshA, map, pepA, pepN, VP_RS03215, VP_RS13655, pepB, VP_RS21155, ggt, gorA

Subsystem: Glutathione metabolism